Oxidative Phosphorylation in Limosilactobacillus reuteri MM4-1A
Subsystem of iHL622 (Lactobacillus_reuteri_MM41A_GEM), a genome-scale metabolic model of Limosilactobacillus reuteri MM4-1A. It holds 8 reactions and 14 genes.
The model file names no subsystems; reactions are grouped by the subsystem or pathway that their identifiers have in BiGG, VMH, KEGG or MetaCyc, so a group may be only a fragment of its pathway.

1. L-Lactate dehydrogenase (ubiquinone) (L_LACD2), EC 1.1.2.3
   L-Lactate + Ubiquinone-8 => Pyruvate + Ubiquinol-8  (cytosol)
   Genes: (MBLCLPDI_00406 and MBLCLPDI_00404 and MBLCLPDI_00405) or MBLCLPDI_00122
   MetaNetX MNXR101273

2. L-Lactate dehydrogenase (menaquinone) (L_LACD3), EC 1.1.2.3
   L-Lactate + Menaquinone 8 => Menaquinol 8 + Pyruvate  (cytosol)
   Genes: (MBLCLPDI_00404 and MBLCLPDI_00406 and MBLCLPDI_00405) or MBLCLPDI_00122
   MetaNetX MNXR101275

3. NADH dehydrogenase (menaquinone-8 & 0 protons) (NADH10)
   H+ + Menaquinone 8 + NADH => Menaquinol 8 + NAD+  (cytosol)
   Genes: MBLCLPDI_01960 or MBLCLPDI_00559 or MBLCLPDI_01882 or check_rea_notes_for_genes_missing
   Rhea 29243, 29246; MetaNetX MNXR101863

4. NADH dehydrogenase (ubiquinone-8 ) (NADH5)
   H+ + NADH + Ubiquinone-8 => NAD+ + Ubiquinol-8  (cytosol)
   Genes: MBLCLPDI_01882 or MBLCLPDI_00559 or MBLCLPDI_01960 or check_rea_notes_for_genes_missing
   Rhea 29109, 29110; MetaNetX MNXR101872

5. NADH dehydrogenase (demethylmenaquinone-8 & 0 protons) (NADH9)
   2-Demethylmenaquinone 8 + H+ + NADH => 2-Demethylmenaquinol 8 + NAD+  (cytosol)
   Genes: MBLCLPDI_01960 or MBLCLPDI_00559 or check_rea_notes_for_genes_missing or MBLCLPDI_01882
   Rhea 30508, 30509; MetaNetX MNXR101876

6. Polyphosphate kinase (PPK)
   ATP + Phosphate => ADP + Diphosphate  (cytosol)
   Genes: MBLCLPDI_00366

7. Polyphosphate kinase (PPK2)
   ATP + Diphosphate => ADP + Inorganic triphosphate  (cytosol)
   Genes: MBLCLPDI_00366

8. Thioredoxin reductase (NADPH) (TRDR), EC 1.6.4.5, 1.8.1.9
   H+ + NADPH + Oxidized thioredoxin => NADP+ + Reduced thioredoxin  (cytosol)
   Genes: ((MBLCLPDI_00407 or MBLCLPDI_01813) or ((MBLCLPDI_00407 and MBLCLPDI_01983) or (MBLCLPDI_01983 and MBLCLPDI_00407))) or (MBLCLPDI_01198 or MBLCLPDI_01398 or MBLCLPDI_00407)
   KEGG R02016; MetaNetX MNXR104766

Genes: MBLCLPDI_00406, MBLCLPDI_00404, MBLCLPDI_00405, MBLCLPDI_00122, MBLCLPDI_01960, MBLCLPDI_00559, MBLCLPDI_01882, check_rea_notes_for_genes_missing, MBLCLPDI_00366, MBLCLPDI_00407, MBLCLPDI_01813, MBLCLPDI_01983, MBLCLPDI_01198, MBLCLPDI_01398